One subsystem of 1496.6000.PATRIC.KEGGprot.bhi (csbl/cdifficile_diet_interactions), a genome-scale metabolic model of an organism or community that the file does not name: 10 reactions and 6 genes.
The model file names no subsystems; reactions are grouped by the subsystem or pathway that their identifiers have in BiGG, VMH, KEGG or MetaCyc, so a group may be only a fragment of its pathway.
The model names genes by KEGG entries, such as bcg:BCG9842_B3356. These are probably homologs, not this organism's own genes.

1. O-Phospho-4-hydroxy-L-threonine phospho-lyase (adding water), EC 4.2.3.1
   4-(Phosphonooxy)-threonine + H2O -> 4-Hydroxy-L-threonine + Phosphate  (cytosol)
   Genes: bcg:BCG9842_B3356 or cdf:CD630_21180

2. Pyridoxine:oxygen oxidoreductase (deaminating), EC 1.1.3.12, 1.4.3.5
   Pyridoxol + O2 -> Pyridoxal + H2O2  (cytosol)
   Genes: ccb:Clocel_4056 or metz:METMT2_0748

3. Rxnbwi-11.D, EC 2.7.1.35
   ATP + Pyridoxal <-> ADP + Pyridoxal phosphate + H+  (cytosol)
   Genes: cdf:CD630_13530

4. Pyridoxamine:oxygen oxidoreductase (deaminating), EC 1.4.3.5
   PM + H2O + O2 -> NH3 + H2O2 + Pyridoxal  (cytosol)
   Genes: ccb:Clocel_4056 or metz:METMT2_0748

5. NAD-dependent threonine 4-phosphate dehydrogenase, EC 1.1.1.262
   NAD + 4-(Phosphonooxy)-threonine <-> 2-Amino-3-oxo-4-phosphonooxybutyrate + NADH + H+  (cytosol)
   Genes: rhj:HZY79_12550

6. rxn05116
   H+ + 2-Amino-3-oxo-4-phosphonooxybutyrate -> 3-Amino-2-oxopropyl phosphate + CO2  (cytosol)
   Genes: rhj:HZY79_12550

7. 2.7.1.35 (Plastidal), EC 2.7.1.-
   ATP + Pyridoxol <-> ADP + H+ + Pyridoxine phosphate  (cytosol)
   Genes: cdf:CD630_13530

8. 1.4.3.5 (Plastidal)
   Pyridoxine phosphate + O2 -> Pyridoxal phosphate + H2O2  (cytosol)
   Genes: ccb:Clocel_4056 or metz:METMT2_0748

9. 2.7.1.35 (Plastidal)
   ATP + PM <-> ADP + H+ + Pyridoxamine phosphate  (cytosol)
   Genes: cdf:CD630_13530

10. 1.4.3.5 (Plastidal)
   Pyridoxamine phosphate + H2O + O2 -> NH3 + Pyridoxal phosphate + H2O2  (cytosol)
   Genes: ccb:Clocel_4056 or metz:METMT2_0748

Subsystem: Vitamin B6 metabolism